A KEGG organism pathway
Organism: Chromobacterium sp. Rain0013 (Prokaryotes > Bacteria > Betaproteobacteria > Chromobacterium)
The steps and any description are KEGG's general ones. This genome's genes are matched to them by orthology.
Only part of this genome's gene assignments is listed here. (part 2 of 2)

## Further reactions
Chorismate <=> Anthranilate. Chorismate + L-Glutamine <=> Anthranilate + Pyruvate + L-Glutamate (R00986, EC 4.1.3.27). Catalysed by anthranilate synthase component I: DXT74_15685.
N-Acetylornithine <=> L-Ornithine. N-Acetylornithine + H2O <=> Acetate + L-Ornithine (R00669, EC 3.5.1.16). Catalysed by acetylornithine deacetylase: argE.
D-glycero-beta-D-manno-Heptose 1-phosphate <=> ADP-D-glycero-beta-D-manno-heptose. ATP + D-glycero-beta-D-manno-Heptose 1-phosphate <=> Diphosphate + ADP-D-glycero-beta-D-manno-heptose (R05644, EC 2.7.7.70). Catalysed by D-glycero-beta-D-manno-heptose 1-phosphate adenylyltransferase: rfaE2 (DXT74_01815).
ADP-D-glycero-beta-D-manno-heptose <=> ADP-L-glycero-beta-D-manno-heptose (R05176, EC 5.1.3.20). Catalysed by ADP-L-glycero-D-manno-heptose 6-epimerase: rfaD (DXT74_11320).
4-Maleylacetoacetate <=> 4-Fumarylacetoacetate (R03181, EC 5.2.1.2). Catalysed by maleylacetoacetate isomerase: maiA (DXT74_07915).
3-Oxopropanoate <=> Acetyl-CoA. 3-Oxopropanoate + CoA + NAD+ <=> Acetyl-CoA + CO2 + NADH + H+ (R00705, EC 1.2.1.18, 1.2.1.27). Catalysed by malonate-semialdehyde dehydrogenase (acetylating) / methylmalonate-semialdehyde dehydrogenase: mmsA (DXT74_00410), mmsA (DXT74_15755).
3-Oxopropanoate <=> Acetyl-CoA. 3-Oxopropanoate + CoA + NADP+ <=> Acetyl-CoA + CO2 + NADPH + H+ (R00706, EC 1.2.1.18). Catalysed by malonate-semialdehyde dehydrogenase (acetylating) / methylmalonate-semialdehyde dehydrogenase: mmsA.
Nitrate <=> Nitrite. Nitrite + Acceptor + H2O <=> Nitrate + Reduced acceptor (R00798, EC 1.7.99.-). Catalysed by nitrate reductase / nitrite oxidoreductase, beta subunit: narH (DXT74_19035); nitrate reductase gamma subunit: narI (DXT74_19025).
GTP <=> (8S)-3',8-Cyclo-7,8-dihydroguanosine 5'-triphosphate. GTP + S-Adenosyl-L-methionine + Reduced acceptor <=> (8S)-3',8-Cyclo-7,8-dihydroguanosine 5'-triphosphate + 5'-Deoxyadenosine + L-Methionine + Acceptor (R09394, EC 4.1.99.22). Catalysed by GTP 3',8-cyclase: moaA (DXT74_19015).
(8S)-3',8-Cyclo-7,8-dihydroguanosine 5'-triphosphate <=> Precursor Z. (8S)-3',8-Cyclo-7,8-dihydroguanosine 5'-triphosphate + H2O <=> Precursor Z + Diphosphate (R11372, EC 4.6.1.17). Catalysed by cyclic pyranopterin monophosphate synthase: moaC (DXT74_01215).
8-Amino-7-(carboxyamino)nonanoate <=> Dethiobiotin. 8-Amino-7-(carboxyamino)nonanoate + ATP <=> Dethiobiotin + ADP + Orthophosphate (R12934, EC 6.3.3.3). Catalysed by dethiobiotin synthetase: bioD.
dTDP-glucose <=> dTDP-4-oxo-6-deoxy-D-glucose. dTDP-glucose <=> dTDP-4-oxo-6-deoxy-D-glucose + H2O (R06513, EC 4.2.1.46). Catalysed by dTDP-glucose 4,6-dehydratase: rfbB (DXT74_04525).
L-Glutamate + L-Cysteine <=> gamma-L-Glutamyl-L-cysteine. ATP + L-Glutamate + L-Cysteine <=> ADP + Orthophosphate + gamma-L-Glutamyl-L-cysteine (R00894, EC 6.3.2.2). Catalysed by glutamate---cysteine ligase: gshA (DXT74_01025).
3'-Phosphoadenylyl sulfate <=> Sulfite. Thioredoxin + 3'-Phosphoadenylyl sulfate <=> Thioredoxin disulfide + Sulfite + Adenosine 3',5'-bisphosphate (R02021, EC 1.8.4.8). Catalysed by phosphoadenosine phosphosulfate reductase: DXT74_09360.
(R)-2-Methylmalate <=> 2-Methylmaleate. (R)-2-Methylmalate <=> 2-Methylmaleate + H2O (R03896, EC 4.2.1.35). Catalysed by 3-isopropylmalate/(R)-2-methylmalate dehydratase small subunit: leuD.
2-Methylmaleate <=> D-erythro-3-Methylmalate. 2-Methylmaleate + H2O <=> D-erythro-3-Methylmalate (R03898, EC 4.2.1.35). Catalysed by 3-isopropylmalate/(R)-2-methylmalate dehydratase small subunit: leuD.
D-erythro-3-Methylmalate <=> 2-Oxobutanoate. 2-Oxobutanoate + CO2 + NADH + H+ <=> D-erythro-3-Methylmalate + NAD+ (R00994, EC 1.1.1.85). Catalysed by 3-isopropylmalate dehydrogenase: leuB.
[Protein]-S8-aminomethyldihydrolipoyllysine + Tetrahydrofolate <=> Dihydrolipoylprotein + 5,10-Methylenetetrahydrofolate + Ammonia (R04125, EC 2.1.2.10). Catalysed by glycine cleavage system T protein (aminomethyltransferase): gcvT.
UDP-alpha-D-galactose <=> UDP-glucose. UDP-glucose <=> UDP-alpha-D-galactose (R00291, EC 5.1.3.2). Catalysed by UDP-glucose 4-epimerase: galE (DXT74_06580).
dTDP-4-dehydro-beta-L-rhamnose <=> dTDP-L-rhamnose. dTDP-L-rhamnose + NADP+ <=> dTDP-4-dehydro-beta-L-rhamnose + NADPH + H+ (R02777, EC 1.1.1.133). Catalysed by dTDP-4-dehydrorhamnose reductase: rfbD (DXT74_04520).
Hydroxyproline <=> cis-4-Hydroxy-D-proline (R03296, EC 5.1.1.8). Catalysed by 4-hydroxyproline epimerase: DXT74_18885.
3-(Methylthio)propanoate <=> 3-(Methylthio)propanoyl-CoA. ATP + 3-(Methylthio)propanoate + CoA <=> AMP + Diphosphate + 3-(Methylthio)propanoyl-CoA (R10820, EC 6.2.1.44). Catalysed by 3-(methylthio)propionyl---CoA ligase: DXT74_06175.
O-Phospho-L-serine <=> L-Serine. O-Phospho-L-serine + H2O <=> L-Serine + Orthophosphate (R00582, EC 3.1.3.3). Catalysed by phosphoserine phosphatase: serB (DXT74_10135).
4-Aminobutanoate <=> Succinate semialdehyde. 4-Aminobutanoate + 2-Oxoglutarate <=> Succinate semialdehyde + L-Glutamate (R01648, EC 2.6.1.19). Catalysed by 4-aminobutyrate aminotransferase: gabT (DXT74_22095).
Phosphatidylserine <=> Phosphatidylethanolamine. Phosphatidylserine <=> Phosphatidylethanolamine + CO2 (R02055, EC 4.1.1.65). Catalysed by phosphatidylserine decarboxylase: psd (DXT74_04695).
Choline <=> Betaine aldehyde. Choline + Acceptor <=> Betaine aldehyde + Reduced acceptor (R01025, EC 1.1.99.1). Catalysed by choline dehydrogenase: betA (DXT74_19760).
Nitrate <=> Nitrite. Nitrate + Hydroquinone <=> Nitrite + Quinone + H2O (R09497, EC 1.7.5.1). Catalysed by nitrate reductase / nitrite oxidoreductase, beta subunit: narH; nitrate reductase gamma subunit: narI.
Ubiquinone + NADH + H+ => Ubiquinol + NAD+. Ubiquinone + NADH + H+ + 4 H+ <=> Ubiquinol + NAD+ + 4 H+ (R11945, EC 7.1.1.2). Catalysed by NADH-quinone oxidoreductase subunit A: DXT74_05945; NADH-quinone oxidoreductase subunit F: nuoF (DXT74_07810).
Anthranilate <=> Catechol. Anthranilate + Oxygen + NADH + H+ <=> Catechol + Ammonia + CO2 + NAD+ (R00823, EC 1.14.12.1). Catalysed by anthranilate 1,2-dioxygenase (deaminating, decarboxylating) large subunit: antA (DXT74_14695); anthranilate 1,2-dioxygenase (deaminating, decarboxylating) small subunit: antB (DXT74_14690).
Anthranilate <=> Catechol. Anthranilate + Oxygen + NADPH + H+ <=> Catechol + Ammonia + CO2 + NADP+ (R00825, EC 1.14.12.1). Catalysed by anthranilate 1,2-dioxygenase (deaminating, decarboxylating) large subunit: antA; anthranilate 1,2-dioxygenase (deaminating, decarboxylating) small subunit: antB.
Cadaverine <=> N-Hydroxycadaverine. Cadaverine + FADH2 + Oxygen <=> N-Hydroxycadaverine + FAD + H2O (R13598, EC 1.14.13.-). Catalysed by putrescine/cadaverine/1,3-diaminopropane N-hydroxylase: basC (DXT74_02360).
Malonyl-[acyl-carrier protein] + Hexadecanoyl-[acp] <=> 3-Oxostearoyl-[acp]. Hexadecanoyl-[acp] + Malonyl-[acyl-carrier protein] <=> 3-Oxostearoyl-[acp] + Acyl-carrier protein + CO2 (R07762, EC 2.3.1.179). Catalysed by 3-oxoacyl-[acyl-carrier-protein] synthase II: fabF.
3-Oxopropanoate <=> beta-Alanine. L-Alanine + 3-Oxopropanoate <=> Pyruvate + beta-Alanine (R00907, EC 2.6.1.18). Catalysed by beta-alanine--pyruvate transaminase: DXT74_00415.
3-Oxopropanoate <=> beta-Alanine. beta-Alanine + 2-Oxoglutarate <=> 3-Oxopropanoate + L-Glutamate (R00908, EC 2.6.1.19). Catalysed by 4-aminobutyrate aminotransferase: gabT.
Fumarate <=> L-Aspartate. L-Aspartate <=> Fumarate + Ammonia (R00490, EC 4.3.1.1). Catalysed by aspartate ammonia-lyase: aspA (DXT74_22460).
L-Glutamate <=> D-Glutamate (R00260, EC 5.1.1.3). Catalysed by glutamate racemase: murI (DXT74_08465).
Acetate <=> Acetyl adenylate. ATP + Acetate <=> Diphosphate + Acetyl adenylate (R00316, EC 6.2.1.1). Catalysed by acetyl-CoA synthetase: acs.
Acetyl adenylate <=> Acetyl-CoA. Acetyl adenylate + CoA <=> AMP + Acetyl-CoA (R00236, EC 6.2.1.1). Catalysed by acetyl-CoA synthetase: acs.
Methylphosphonate <=> alpha-D-Ribose 1-methylphosphonate 5-triphosphate. ATP + Methylphosphonate <=> alpha-D-Ribose 1-methylphosphonate 5-triphosphate + Adenine (R10185, EC 2.7.8.37). Catalysed by alpha-D-ribose 1-methylphosphonate 5-triphosphate synthase subunit PhnL: phnL (DXT74_10780); alpha-D-ribose 1-methylphosphonate 5-triphosphate synthase subunit PhnH: phnH (DXT74_10800); alpha-D-ribose 1-methylphosphonate 5-triphosphate synthase subunit PhnG: phnG (DXT74_10805).
alpha-D-Ribose 1,2-cyclic phosphate 5-phosphate <=> D-Ribose 1,5-bisphosphate. alpha-D-Ribose 1,2-cyclic phosphate 5-phosphate + H2O <=> D-Ribose 1,5-bisphosphate (R10205, EC 3.1.4.55). Catalysed by phosphoribosyl 1,2-cyclic phosphate phosphodiesterase: DXT74_21545.
D-Ribose 1,5-bisphosphate <=> 5-Phospho-alpha-D-ribose 1-diphosphate. D-Ribose 1,5-bisphosphate + ATP <=> 5-Phospho-alpha-D-ribose 1-diphosphate + ADP (R06836, EC 2.7.4.23). Catalysed by ribose 1,5-bisphosphokinase: phnN (DXT74_10820).
Pyruvate <=> Acetyl-CoA. Pyruvate + CoA + NAD+ <=> Acetyl-CoA + CO2 + NADH + H+ (R00209, EC 1.2.1.104). Catalysed by pyruvate dehydrogenase E1 component: aceE (DXT74_04435); pyruvate dehydrogenase E2 component (dihydrolipoyllysine-residue acetyltransferase): aceF (DXT74_04440).
Pyruvate <=> Acetyl-CoA. Acetyl-CoA + Formate <=> CoA + Pyruvate (R00212, EC 2.3.1.54). Catalysed by formate C-acetyltransferase: pflB (DXT74_12020).
Phosphoenolpyruvate <=> Pyruvate. Nucleoside triphosphate + Pyruvate <=> NDP + Phosphoenolpyruvate (R02320, EC 2.7.1.40). Catalysed by pyruvate kinase: pyk.
Long-chain acyl-[acyl-carrier protein] <=> 5'-Methylthioadenosine. Acyl-[acyl-carrier protein] + S-Adenosyl-L-methionine <=> Acyl-carrier protein + 5'-Methylthioadenosine + N-Acyl-L-homoserine lactone (R08940, EC 2.3.1.184). Catalysed by acyl homoserine lactone synthase: DXT74_00225.
5'-S-Methyl-5'-thioinosine <=> S-Methyl-5-thio-D-ribose 1-phosphate. 5'-S-Methyl-5'-thioinosine + Orthophosphate <=> Hypoxanthine + S-Methyl-5-thio-D-ribose 1-phosphate (R09668, EC 2.4.2.44). Catalysed by 5'-methylthioinosine phosphorylase: DXT74_07410.
Succinate semialdehyde <=> 2,4-Dihydroxyhept-2-enedioate. Succinate semialdehyde + Pyruvate <=> 2,4-Dihydroxyhept-2-enedioate (R01647, EC 4.1.2.52). Catalysed by 4-hydroxy-2-oxoheptanedioate aldolase: hpaI (DXT74_11775).
(S)-3-Hydroxyisobutyrate <=> (S)-Methylmalonate semialdehyde. (S)-3-Hydroxyisobutyrate + NAD+ <=> (S)-Methylmalonate semialdehyde + NADH + H+ (R05066, EC 1.1.1.31). Catalysed by 3-hydroxyisobutyrate dehydrogenase: mmsB (DXT74_15775).
(S)-Methylmalonate semialdehyde <=> Propanoyl-CoA. (S)-Methylmalonate semialdehyde + CoA + NAD+ <=> Propanoyl-CoA + CO2 + NADH + H+ (R00935, EC 1.2.1.27). Catalysed by malonate-semialdehyde dehydrogenase (acetylating) / methylmalonate-semialdehyde dehydrogenase: mmsA.
(S)-Methylmalonate semialdehyde <=> L-3-Aminoisobutanoate. L-Alanine + (S)-Methylmalonate semialdehyde <=> Pyruvate + L-3-Aminoisobutanoate (R04187, EC 2.6.1.18). Catalysed by beta-alanine--pyruvate transaminase: DXT74_00415.
L-Phenylalanine <=> 2-Phenylacetamide. L-Phenylalanine + Oxygen <=> 2-Phenylacetamide + CO2 (R00698, EC 1.11.1.21). Catalysed by catalase-peroxidase: katG (DXT74_02845).
4-Coumaryl alcohol <=> p-Hydroxyphenyl lignin (R04007, EC 1.11.1.21). Catalysed by catalase-peroxidase: katG.
Coniferyl alcohol <=> Guaiacyl lignin (R02596, EC 1.11.1.21). Catalysed by catalase-peroxidase: katG.
Sinapyl alcohol <=> Syringyl lignin (R03919, EC 1.11.1.21). Catalysed by catalase-peroxidase: katG.
2-Deoxy-5-keto-D-gluconic acid 6-phosphate <=> 2-Deoxy-5-keto-D-gluconic acid. 2-Deoxy-5-keto-D-gluconic acid + ATP <=> 2-Deoxy-5-keto-D-gluconic acid 6-phosphate + ADP (R05661, EC 2.7.1.92). Catalysed by 5-dehydro-2-deoxygluconokinase: iolC (DXT74_10240).
Guanosine 3'-diphosphate 5'-triphosphate <=> Guanosine 3',5'-bis(diphosphate). Guanosine 3'-diphosphate 5'-triphosphate + H2O <=> Guanosine 3',5'-bis(diphosphate) + Orthophosphate (R03409, EC 3.6.1.11, 3.6.1.40). Catalysed by exopolyphosphatase / guanosine-5'-triphosphate,3'-diphosphate pyrophosphatase: ppx (DXT74_08575).
GDP <=> GTP. GTP + Pyruvate <=> GDP + Phosphoenolpyruvate (R00430, EC 2.7.1.40). Catalysed by pyruvate kinase: pyk.
Xanthosine <=> Xanthine. Xanthosine + Orthophosphate <=> Xanthine + alpha-D-Ribose 1-phosphate (R02297, EC 2.4.2.1). Catalysed by purine-nucleoside phosphorylase: deoD.
dGTP <=> dGMP. dGTP + H2O <=> dGMP + Diphosphate (R01855, EC 3.6.1.-). Catalysed by XTP/dITP diphosphohydrolase: rdgB (DXT74_07705).
Deoxyguanosine <=> Guanine. Deoxyguanosine + Orthophosphate <=> Guanine + 2-Deoxy-D-ribose 1-phosphate (R01969, EC 2.4.2.1). Catalysed by purine-nucleoside phosphorylase: deoD.
Tetrahydrofolate <=> 10-Formyltetrahydrofolate. 10-Formyltetrahydrofolate + H2O <=> Formate + Tetrahydrofolate (R00944, EC 3.5.1.10). Catalysed by formyltetrahydrofolate deformylase: purU (DXT74_17245), purU (DXT74_19435).
P1,P4-Bis(5'-adenosyl)tetraphosphate <=> ADP. P1,P4-Bis(5'-adenosyl)tetraphosphate + H2O <=> 2 ADP (R00125, EC 3.6.1.41). Catalysed by bis(5'-nucleosyl)-tetraphosphatase (symmetrical): DXT74_06315.
Adenosine <=> Adenine. Adenosine + Orthophosphate <=> Adenine + alpha-D-Ribose 1-phosphate (R01561, EC 2.4.2.1). Catalysed by purine-nucleoside phosphorylase: deoD.
dATP <=> dADP. dATP + Pyruvate <=> dADP + Phosphoenolpyruvate (R01138, EC 2.7.1.40). Catalysed by pyruvate kinase: pyk.
Deoxyadenosine <=> Adenine. Deoxyadenosine + Orthophosphate <=> Adenine + 2-Deoxy-D-ribose 1-phosphate (R02557, EC 2.4.2.1). Catalysed by purine-nucleoside phosphorylase: deoD.
Hypoxanthine <=> Deoxyinosine. Deoxyinosine + Orthophosphate <=> Hypoxanthine + 2-Deoxy-D-ribose 1-phosphate (R02748, EC 2.4.2.1). Catalysed by purine-nucleoside phosphorylase: deoD.
2-Oxobutanoate <=> Propanoyl-CoA. 2-Oxobutanoate + CoA <=> Propanoyl-CoA + Formate (R06987, EC 2.3.1.54). Catalysed by formate C-acetyltransferase: pflB.
D-Fructose 1-phosphate <=> D-Fructose 1,6-bisphosphate. ATP + D-Fructose 1-phosphate <=> ADP + D-Fructose 1,6-bisphosphate (R13203, EC 2.7.1.56). Catalysed by 1-phosphofructokinase: pfkB (DXT74_11720).
D-Mannose <=> D-Mannose 6-phosphate. Protein N(pi)-phospho-L-histidine + D-Mannose <=> Protein histidine + D-Mannose 6-phosphate (R02630, EC 2.7.1.191). Catalysed by mannose PTS system EIIA component: DXT74_05850.
alpha-D-Glucose 6-phosphate <=> alpha-D-Glucose. Protein N(pi)-phospho-L-histidine + D-Glucose <=> Protein histidine + alpha-D-Glucose 6-phosphate (R02738, EC 2.7.1.199). Catalysed by glucose PTS system EIICB or EIICBA component: DXT74_07960.
CTP <=> CMP. CTP + H2O <=> CMP + Diphosphate (R00515, EC 3.6.1.-). Catalysed by nucleoside triphosphate pyrophosphatase: DXT74_01540.
dUDP <=> dUMP. ATP + dUMP <=> ADP + dUDP (R02098, EC 2.7.4.9). Catalysed by dTMP kinase: DXT74_21570.
D-Serine <=> Pyruvate. D-Serine <=> Pyruvate + Ammonia (R00221, EC 4.3.1.18). Catalysed by D-serine dehydratase: dsdA (DXT74_01205).
L-Serine <=> 5,10-Methylenetetrahydromethanopterin. L-Serine + 5,6,7,8-Tetrahydromethanopterin <=> 5,10-Methylenetetrahydromethanopterin + Glycine + H2O (R09099, EC 2.1.2.1). Catalysed by glycine hydroxymethyltransferase: DXT74_08740.
UMP <=> UTP. UTP + H2O <=> UMP + Diphosphate (R00662, EC 3.6.1.-). Catalysed by nucleoside triphosphate pyrophosphatase: DXT74_01540.
2-Polyprenyl-3-methyl-6-methoxy-1,4-benzoquinone <=> 2-Polyprenyl-3-methyl-5-hydroxy-6-methoxy-1,4-benzoquinone. 2-Polyprenyl-3-methyl-6-methoxy-1,4-benzoquinone + Reduced acceptor + Oxygen <=> 2-Polyprenyl-3-methyl-5-hydroxy-6-methoxy-1,4-benzoquinone + Acceptor + H2O (R08775, EC 1.14.13.-). Catalysed by 3-demethoxyubiquinol 3-hydroxylase: ubiF.
Links Ubiquinol and Ubiquinone. 2 Ubiquinol + Oxygen + 8 H+ <=> 2 Ubiquinone + 2 H2O + 8 H+ (R11335, EC 7.1.1.3). Catalysed by cytochrome o ubiquinol oxidase subunit I: cyoB (DXT74_07625).
meso-2,6-Diaminoheptanedioate <=> UDP-N-acetylmuramoyl-L-alanyl-gamma-D-glutamyl-meso-2,6-diaminopimelate. ATP + UDP-N-acetylmuramoyl-L-alanyl-D-glutamate + meso-2,6-Diaminoheptanedioate <=> ADP + Orthophosphate + UDP-N-acetylmuramoyl-L-alanyl-gamma-D-glutamyl-meso-2,6-diaminopimelate (R02788, EC 6.3.2.13). Catalysed by UDP-N-acetylmuramoyl-L-alanyl-D-glutamate--2,6-diaminopimelate ligase: DXT74_01285.
UDP-N-acetylmuramoyl-L-alanyl-gamma-D-glutamyl-meso-2,6-diaminopimelate <=> UDP-N-acetylmuramoyl-L-alanyl-D-glutamyl-6-carboxy-L-lysyl-D-alanyl-D-alanine. ATP + UDP-N-acetylmuramoyl-L-alanyl-gamma-D-glutamyl-meso-2,6-diaminopimelate + D-Alanyl-D-alanine <=> ADP + Orthophosphate + UDP-N-acetylmuramoyl-L-alanyl-D-glutamyl-6-carboxy-L-lysyl-D-alanyl-D-alanine (R04617, EC 6.3.2.10). Catalysed by UDP-N-acetylmuramoyl-tripeptide--D-alanyl-D-alanine ligase: DXT74_01280.
Undecaprenyl-diphospho-N-acetylmuramoyl-L-alanyl-D-glutamyl-meso-2,6-diaminopimeloyl-D-alanyl-D-alanine <=> Undecaprenyl-diphospho-N-acetylmuramoyl-(N-acetylglucosamine)-L-alanyl-D-glutamyl-meso-2,6-diaminopimeloyl-D-alanyl-D-alanine. Undecaprenyl-diphospho-N-acetylmuramoyl-L-alanyl-D-glutamyl-meso-2,6-diaminopimeloyl-D-alanyl-D-alanine + UDP-N-acetyl-alpha-D-glucosamine <=> Undecaprenyl-diphospho-N-acetylmuramoyl-(N-acetylglucosamine)-L-alanyl-D-glutamyl-meso-2,6-diaminopimeloyl-D-alanyl-D-alanine + UDP (R05032, EC 2.4.1.227). Catalysed by UDP-N-acetylglucosamine--N-acetylmuramyl-(pentapeptide) pyrophosphoryl-undecaprenol N-acetylglucosamine transferase: murG (DXT74_01260).
L-Formylkynurenine <=> Formylanthranilate. L-Formylkynurenine + H2O <=> Formylanthranilate + L-Alanine (R03936, EC 3.7.1.3). Catalysed by kynureninase: kynU.
Anthranilate <=> L-Kynurenine. L-Kynurenine + H2O <=> Anthranilate + L-Alanine (R00987, EC 3.7.1.3). Catalysed by kynureninase: kynU.
3-Hydroxyanthranilate <=> Cinnavalininate. 2 3-Hydroxyanthranilate + 4 Oxygen <=> Cinnavalininate + 2 Superoxide + 2 Hydrogen peroxide + 2 H+ (R02670, EC 1.11.1.21). Catalysed by catalase-peroxidase: katG.
Nicotinate D-ribonucleotide <=> Nicotinate. Nicotinate D-ribonucleotide + Diphosphate + ADP + Orthophosphate <=> Nicotinate + 5-Phospho-alpha-D-ribose 1-diphosphate + ATP + H2O + H+ (R01724, EC 6.3.4.21). Catalysed by nicotinate phosphoribosyltransferase: pncB (DXT74_19930).
Nicotinate D-ribonucleoside <=> Nicotinate. Nicotinate D-ribonucleoside + Orthophosphate <=> Nicotinate + alpha-D-Ribose 1-phosphate + H+ (R02295, EC 2.4.2.1). Catalysed by purine-nucleoside phosphorylase: deoD.
dGDP <=> dGTP. dGTP + Pyruvate <=> dGDP + Phosphoenolpyruvate (R01858, EC 2.7.1.40). Catalysed by pyruvate kinase: pyk.
L-Alanine <=> D-Alanine (R00401, EC 5.1.1.1). Catalysed by alanine racemase: alr (DXT74_06895), alr (DXT74_19490).
Pyridoxal phosphate <=> Pyridoxamine phosphate. Pyridoxamine phosphate + H2O + Oxygen <=> Pyridoxal phosphate + Ammonia + Hydrogen peroxide (R00277, EC 1.4.3.5). Catalysed by pyridoxamine 5'-phosphate oxidase: pdxH.
Thymine <=> Thymidine. Thymidine + Orthophosphate <=> Thymine + 2-Deoxy-D-ribose 1-phosphate (R01570, EC 2.4.2.4). Catalysed by thymidine phosphorylase: deoA (DXT74_21455).
dTTP <=> dTMP. dTTP + H2O <=> dTMP + Diphosphate (R11323, EC 3.6.1.-). Catalysed by nucleoside triphosphate pyrophosphatase: DXT74_01540.
7,8-Diaminononanoate <=> 8-Amino-7-(carboxyamino)nonanoate. 7,8-Diaminononanoate + CO2 <=> 8-Amino-7-(carboxyamino)nonanoate (R12933, EC 6.3.3.3). Catalysed by dethiobiotin synthetase: bioD.
Biotin <=> Biotinyl-5'-AMP. ATP + Biotin <=> Diphosphate + Biotinyl-5'-AMP (R01074, EC 6.3.4.15). Catalysed by BirA family transcriptional regulator, biotin operon repressor / biotin---[acetyl-CoA-carboxylase] ligase: DXT74_01810.
Biotinyl-5'-AMP <=> Holo-[carboxylase]. Biotinyl-5'-AMP + Apo-[carboxylase] <=> AMP + Holo-[carboxylase] (R05145, EC 6.3.4.15). Catalysed by BirA family transcriptional regulator, biotin operon repressor / biotin---[acetyl-CoA-carboxylase] ligase: DXT74_01810.
(S)-Allantoin <=> (R)(-)-Allantoin (R03925, EC 5.1.99.3). Catalysed by allantoin racemase: DXT74_18680.
Urea <=> HCO3-. Urea + 2 H2O <=> HCO3- + 2 Ammonia (R13420, EC 3.5.1.5). Catalysed by urease subunit alpha: ureC (DXT74_13520); urease subunit gamma: ureA (DXT74_13510).
Reduced FMN <=> Dimethylbenzimidazole. Reduced FMN + Oxygen <=> Dimethylbenzimidazole + D-Erythrose 4-phosphate + H2O (R09083, EC 1.13.11.79). Catalysed by 5,6-dimethylbenzimidazole synthase: bluB (DXT74_14045).
2-Hydroxyhepta-2,4-dienedioate <=> 2,4-Dihydroxyhept-2-enedioate. 2-Hydroxyhepta-2,4-dienedioate + H2O <=> 2,4-Dihydroxyhept-2-enedioate (R06897, EC 4.2.1.-). Catalysed by 2-oxo-hept-3-ene-1,7-dioate hydratase: hpaH (DXT74_11780).
2-Oxohept-3-enedioate <=> 2,4-Dihydroxyhept-2-enedioate. 2-Oxohept-3-enedioate + H2O <=> 2,4-Dihydroxyhept-2-enedioate (R04132, EC 4.2.1.-). Catalysed by 2-oxo-hept-3-ene-1,7-dioate hydratase: hpaH.
S-Formylglutathione <=> Formate. S-Formylglutathione + H2O <=> Formate + Glutathione (R00527, EC 3.1.2.12). Catalysed by S-formylglutathione hydrolase: fghA (DXT74_05530).
Propanoate <=> Propanoyl-CoA. ATP + Propanoate + CoA <=> AMP + Diphosphate + Propanoyl-CoA (R00925, EC 6.2.1.1). Catalysed by acetyl-CoA synthetase: acs.
Propanoate <=> Propanoyl phosphate. ATP + Propanoate <=> ADP + Propanoyl phosphate (R01353, EC 2.7.2.1). Catalysed by acetate kinase: DXT74_21680.
sn-Glycerol 3-phosphate <=> Glycerol. ATP + Glycerol <=> ADP + sn-Glycerol 3-phosphate (R00847, EC 2.7.1.30). Catalysed by glycerol kinase: glpK (DXT74_03230).
N-Acetyl-D-glucosamine 6-phosphate <=> D-Glucosamine 6-phosphate. N-Acetyl-D-glucosamine 6-phosphate + H2O <=> D-Glucosamine 6-phosphate + Acetate (R02059, EC 3.5.1.25). Catalysed by N-acetylglucosamine-6-phosphate deacetylase: nagA (DXT74_04565).
CDP-diacylglycerol <=> Phosphatidylglycerophosphate. CDP-diacylglycerol + sn-Glycerol 3-phosphate <=> CMP + Phosphatidylglycerophosphate (R01801, EC 2.7.8.5). Catalysed by CDP-diacylglycerol---glycerol-3-phosphate 3-phosphatidyltransferase: pgsA (DXT74_08815).
Glutathione <=> Cys-Gly. Glutathione + H2O <=> Cys-Gly + L-Glutamate (R00494, EC 3.4.19.13). Catalysed by gamma-glutamyltranspeptidase / glutathione hydrolase: ggt (DXT74_14445).
Cys-Gly <=> Glycine + L-Cysteine. Cys-Gly + H2O <=> L-Cysteine + Glycine (R00899, EC 3.4.11.1, 3.4.13.-). Catalysed by leucyl aminopeptidase: DXT74_12710; dipeptidase D: pepD (DXT74_14050).
Glutathione <=> (5-L-Glutamyl)-L-amino acid. Glutathione + L-Amino acid <=> Cys-Gly + (5-L-Glutamyl)-L-amino acid (R01262, EC 2.3.2.2). Catalysed by gamma-glutamyltranspeptidase / glutathione hydrolase: ggt.
R-S-Glutathione <=> R-S-Cysteinylglycine. R-S-Glutathione + H2O <=> R-S-Cysteinylglycine + L-Glutamate (R03916, EC 2.3.2.2). Catalysed by gamma-glutamyltranspeptidase / glutathione hydrolase: ggt.
R-S-Cysteinylglycine <=> S-Substituted L-cysteine. R-S-Cysteinylglycine + H2O <=> S-Substituted L-cysteine + Glycine (R04951, EC 3.4.11.1, 3.4.13.-). Catalysed by leucyl aminopeptidase: DXT74_12710; dipeptidase D: pepD.
Glutathione disulfide <=> Glutathione. Hydrogen peroxide + 2 Glutathione <=> Glutathione disulfide + 2 H2O (R00274, EC 1.11.1.9). Catalysed by glutathione peroxidase: DXT74_08320.
Peptide <=> L-Proline. Peptide + H2O <=> L-Proline + Peptide (R00135, EC 3.4.11.5). Catalysed by proline iminopeptidase: pip (DXT74_01710).
L-Asparagine <=> L-Aspartate. ATP + L-Aspartate + L-Glutamine + H2O <=> AMP + Diphosphate + L-Asparagine + L-Glutamate (R00578, EC 6.3.5.4). Catalysed by asparagine synthase (glutamine-hydrolysing): asnB (DXT74_05810).
ITP <=> IMP. ITP + H2O <=> IMP + Diphosphate (R00720, EC 3.6.1.66). Catalysed by XTP/dITP diphosphohydrolase: rdgB.
Pyridoxal <=> Pyridoxamine. Pyridoxamine + H2O + Oxygen <=> Pyridoxal + Ammonia + Hydrogen peroxide (R01710, EC 1.4.3.5). Catalysed by pyridoxamine 5'-phosphate oxidase: pdxH.
Pyridoxal <=> Pyridoxine. Pyridoxine + Oxygen <=> Pyridoxal + Hydrogen peroxide (R01711, EC 1.4.3.5). Catalysed by pyridoxamine 5'-phosphate oxidase: pdxH.
(R)-S-Lactoylglutathione <=> (R)-Lactate. (R)-S-Lactoylglutathione + H2O <=> Glutathione + (R)-Lactate (R01736, EC 3.1.2.6). Catalysed by hydroxyacylglutathione hydrolase: gloB (DXT74_08535).
D-Glucosamine <=> D-Glucosamine 6-phosphate. ATP + D-Glucosamine <=> ADP + D-Glucosamine 6-phosphate (R01961, EC 2.7.1.8). Catalysed by glucosamine kinase: DXT74_16580.
Nicotinamide-beta-riboside <=> Nicotinamide. Nicotinamide-beta-riboside + Orthophosphate <=> Nicotinamide + alpha-D-Ribose 1-phosphate (R02294, EC 2.4.2.1). Catalysed by purine-nucleoside phosphorylase: deoD.
Nicotinamide D-ribonucleotide <=> Nicotinamide. Nicotinamide D-ribonucleotide + Diphosphate <=> Nicotinamide + 5-Phospho-alpha-D-ribose 1-diphosphate (R01271, EC 2.4.2.12). Catalysed by nicotinamide phosphoribosyltransferase: DXT74_02300.
Deoxyuridine <=> Uracil. Deoxyuridine + Orthophosphate <=> Uracil + 2-Deoxy-D-ribose 1-phosphate (R02484, EC 2.4.2.4, 2.4.2.1). Catalysed by thymidine phosphorylase: deoA; purine-nucleoside phosphorylase: deoD.
(R)-S-Lactoylglutathione <=> Methylglyoxal. (R)-S-Lactoylglutathione <=> Glutathione + Methylglyoxal (R02530, EC 4.4.1.5). Catalysed by lactoylglutathione lyase: gloA (DXT74_20435).
UDP-N-acetylmuramoyl-L-alanyl-gamma-D-glutamyl-L-lysine <=> UDPMurNAc(oyl-L-Ala-D-gamma-Glu-L-Lys-D-Ala-D-Ala). ATP + UDP-N-acetylmuramoyl-L-alanyl-gamma-D-glutamyl-L-lysine + D-Alanyl-D-alanine <=> ADP + Orthophosphate + UDPMurNAc(oyl-L-Ala-D-gamma-Glu-L-Lys-D-Ala-D-Ala) (R04573, EC 6.3.2.10). Catalysed by UDP-N-acetylmuramoyl-tripeptide--D-alanyl-D-alanine ligase: DXT74_01280.
MurAc(oyl-L-Ala-D-gamma-Glu-L-Lys-D-Ala-D-Ala)-diphospho-undecaprenol <=> Undecaprenyl-diphospho-N-acetylmuramoyl-(N-acetylglucosamine)-L-alanyl-gamma-D-glutamyl-L-lysyl-D-alanyl-D-alanine. MurAc(oyl-L-Ala-D-gamma-Glu-L-Lys-D-Ala-D-Ala)-diphospho-undecaprenol + UDP-N-acetyl-alpha-D-glucosamine <=> Undecaprenyl-diphospho-N-acetylmuramoyl-(N-acetylglucosamine)-L-alanyl-gamma-D-glutamyl-L-lysyl-D-alanyl-D-alanine + UDP (R05662, EC 2.4.1.227). Catalysed by UDP-N-acetylglucosamine--N-acetylmuramyl-(pentapeptide) pyrophosphoryl-undecaprenol N-acetylglucosamine transferase: murG.
XTP <=> Xanthosine 5'-phosphate. XTP + H2O <=> Xanthosine 5'-phosphate + Diphosphate (R02720, EC 3.6.1.66). Catalysed by XTP/dITP diphosphohydrolase: rdgB.
2',3'-Cyclic AMP <=> 3'-AMP. 2',3'-Cyclic AMP + H2O <=> 3'-AMP (R03537, EC 3.1.4.16). Catalysed by 2',3'-cyclic-nucleotide 2'-phosphodiesterase / 3'-nucleotidase: DXT74_03355.
3'-AMP <=> Adenosine. 3'-AMP + H2O <=> Adenosine + Orthophosphate (R01562, EC 3.1.3.6). Catalysed by 2',3'-cyclic-nucleotide 2'-phosphodiesterase / 3'-nucleotidase: DXT74_03355.
2',3'-Cyclic UMP <=> 3'-UMP. 2',3'-Cyclic UMP + H2O <=> 3'-UMP (R03538, EC 3.1.4.16). Catalysed by 2',3'-cyclic-nucleotide 2'-phosphodiesterase / 3'-nucleotidase: DXT74_03355.
3'-UMP <=> Uridine. 3'-UMP + H2O <=> Uridine + Orthophosphate (R01877, EC 3.1.3.6). Catalysed by 2',3'-cyclic-nucleotide 2'-phosphodiesterase / 3'-nucleotidase: DXT74_03355.
Cyanate <=> Carbamate. Cyanate + H+ + HCO3- <=> CO2 + Carbamate (R03546, EC 4.2.1.104). Catalysed by cyanate lyase: cynS (DXT74_00280).
Selenophosphoric acid <=> L-Selenocysteinyl-tRNA(Sec). L-Seryl-tRNA(Sec) + Selenophosphoric acid <=> L-Selenocysteinyl-tRNA(Sec) + Orthophosphate (R08219, EC 2.9.1.1). Catalysed by L-seryl-tRNA(Ser) seleniumtransferase: DXT74_07215, DXT74_07605.
Glutaminyl-tRNA <=> L-Glutamyl-tRNA(Gln). Glutaminyl-tRNA + L-Glutamate + Orthophosphate + ADP <=> L-Glutamyl-tRNA(Gln) + L-Glutamine + ATP + H2O (R03905, EC 6.3.5.7). Catalysed by aspartyl-tRNA(Asn)/glutamyl-tRNA(Gln) amidotransferase subunit C: DXT74_01320.
2',3'-Cyclic CMP <=> 3'-CMP. 2',3'-Cyclic CMP + H2O <=> 3'-CMP (R03929, EC 3.1.4.16). Catalysed by 2',3'-cyclic-nucleotide 2'-phosphodiesterase / 3'-nucleotidase: DXT74_03355.
3'-CMP <=> Cytidine. 3'-CMP + H2O <=> Cytidine + Orthophosphate (R02370, EC 3.1.3.6). Catalysed by 2',3'-cyclic-nucleotide 2'-phosphodiesterase / 3'-nucleotidase: DXT74_03355.
2',3'-Cyclic GMP <=> Guanosine 3'-phosphate. 2',3'-Cyclic GMP + H2O <=> Guanosine 3'-phosphate (R05135, EC 3.1.4.16). Catalysed by 2',3'-cyclic-nucleotide 2'-phosphodiesterase / 3'-nucleotidase: DXT74_03355.
Guanosine 3'-phosphate <=> Guanosine. Guanosine 3'-phosphate + H2O <=> Guanosine + Orthophosphate (R02148, EC 3.1.3.6). Catalysed by 2',3'-cyclic-nucleotide 2'-phosphodiesterase / 3'-nucleotidase: DXT74_03355.
4-Fluorocatechol <=> 3-Fluoro-cis,cis-muconate. 4-Fluorocatechol + Oxygen <=> 3-Fluoro-cis,cis-muconate (R08115, EC 1.13.11.1). Catalysed by catechol 1,2-dioxygenase: catA.
(S)-2-Aminobutanoate <=> gamma-L-Glutamyl-L-2-aminobutyrate. ATP + L-Glutamate + (S)-2-Aminobutanoate <=> ADP + Orthophosphate + gamma-L-Glutamyl-L-2-aminobutyrate (R10993, EC 6.3.2.2). Catalysed by glutamate---cysteine ligase: gshA.
Acyl-[acyl-carrier protein] + Malonyl-[acyl-carrier protein] <=> 3-Oxoacyl-[acyl-carrier protein] + CO2 + Acyl-carrier protein (R02768, EC 2.3.1.179). Catalysed by 3-oxoacyl-[acyl-carrier-protein] synthase II: fabF.

## Other genes on the map
ccoO (DXT74_21030): cytochrome c oxidase cbb3-type subunit II [K00405]
ccoP (DXT74_21040): cytochrome c oxidase cbb3-type subunit III [K00406]
atpD (DXT74_05010): F-type H+/Na+-transporting ATPase subunit beta [K02112; EC 7.1.2.2, 7.2.2.1]
DXT74_05005: F0F1 ATP synthase subunit gamma [K02115]
ctaD (DXT74_04715): cytochrome c oxidase subunit I [K02274; EC 7.1.1.9]
coxB (DXT74_04710): cytochrome c oxidase subunit II [K02275; EC 7.1.1.9]
cyoD (DXT74_07635): cytochrome o ubiquinol oxidase subunit IV [K02300]
rfaQ (DXT74_05865): lipopolysaccharide heptosyltransferase III [K02849; EC 2.4.99.25]
pbpC (DXT74_15260): penicillin-binding protein 1C [K05367; EC 2.4.99.28]
mrdA (DXT74_01340): penicillin-binding protein 2 [K05515; EC 3.4.16.4]
DXT74_03895: cytochrome C biogenesis protein CcsA [K08738]
DXT74_07070: tyrosine decarboxylase [K22330; EC 4.1.1.25]

Name of this pathway: Metabolic pathways - Chromobacterium sp. Rain0013
KEGG pathway chru01100

## Modules complete in this genome
Shikimate pathway, phosphoenolpyruvate + erythrose-4P => chorismate (M00022)
Tryptophan biosynthesis, chorismate => tryptophan (M00023)
Histidine biosynthesis, PRPP => histidine (M00026)
Cytochrome c oxidase, cbb3-type (M00156)
ADP-LDmanHep biosynthesis, sedoheptulose-7P => ADP-LDmanHep (M00064)
NADH:quinone oxidoreductase, prokaryotes (M00144)
Succinate dehydrogenase, prokaryotes (M00149)
Citrate cycle, first carbon oxidation, oxaloacetate => 2-oxoglutarate (M00010)
Citrate cycle, second carbon oxidation, 2-oxoglutarate => oxaloacetate (M00011)
Glyoxylate cycle (M00012)
Glycolysis (Embden-Meyerhof pathway), glucose => pyruvate (M00001)
Pentose phosphate pathway, non-oxidative phase, fructose-6P => ribose-5P (M00007)
Entner-Doudoroff pathway, glucose-6P => glyceraldehyde-3P + pyruvate (M00008)
Lysine biosynthesis, succinyl-DAP pathway, aspartate => lysine (M00016)
Coenzyme A biosynthesis, pantothenate => CoA (M00120)
Cytochrome c oxidase, prokaryotes (M00155)
UDP-Glc biosynthesis, Glc => UDP-Glc (M00549)
Pimeloyl-ACP biosynthesis, BioC-BioH pathway, malonyl-ACP => pimeloyl-ACP (M00572)
F-type ATPase, prokaryotes and chloroplasts (M00157)
Phosphate acetyltransferase-acetate kinase pathway, acetyl-CoA => acetate (M00579)
Leucine biosynthesis, 2-oxoisovalerate => 2-oxoisocaproate (M00432)
Fatty acid biosynthesis, elongation (M00083)
Phosphatidylethanolamine (PE) biosynthesis, PA => PS => PE (M00093)
Arginine succinyltransferase pathway, arginine => glutamate (M00879)
Lipoic acid biosynthesis, plants and bacteria, octanoyl-ACP => dihydrolipoyl-E2/H (M00881)
Pyrimidine deoxyribonucleotide biosynthesis, UDP => dTTP (M00938)
Betaine degradation, bacteria, betaine => pyruvate (M00975)
UDP-GlcNAc biosynthesis, prokaryotes, Fru-6P => UDP-GlcNAc (M00909)
UDP-MurNAc biosynthesis, Fru-6P => UDP-MurNAc (M00995)
PreQ1 biosynthesis, GTP => 7-Aminomethyl-7-deazaguanine (M00988)
Methylcitrate cycle (M00982)
GDP-Man biosynthesis, Fru-6P => GDP-Man (M01000)
